Path2Models BMID000000141658: Valine, leucine and isoleucine degradation
Organism: Pseudomonas fulva (strain 12-X)
25 reactions and 35 genes.
The model assigns no subsystems; reactions are grouped by the KEGG pathway of their KEGG reaction, so a group may be only a fragment of its pathway. Arrows are two-way because the pipeline did not curate directions.

reaction | equation | compartment | EC | gene rule | PMID
Acetyl-CoA:acetyl-CoA C-acetyltransferase | CoA + acetoacetyl-CoA(4-) <=> 2 acetyl-CoA(4-) | intracellular | 2.3.1.16, 2.3.1.9 | Psefu_0532 or Psefu_1720 or Psefu_3385 or Psefu_4042 | -
(S)-3-hydroxy-3-methylglutaryl-CoA acetoacetate-lyase (acetyl-CoA-forming) | acetoacetate + acetyl-CoA(4-) <=> (3S)-3-hydroxy-3-methylglutaryl-CoA(5-) | intracellular | 4.1.3.4 | Psefu_1716 or Psefu_2649 or MetaCyc_GHQV_1746_MONOMER or MetaCyc_GHQV_2692_MONOMER | -
(S)-3-Hydroxy-3-methylglutaryl-CoA hydro-lyase (trans-3-methylglutaconyl-CoA-forming) | H2O + 3-methylglutaconyl-CoA <=> (3S)-3-hydroxy-3-methylglutaryl-CoA(5-) | intracellular | 4.2.1.18 | Psefu_1714 or MetaCyc_GHQV_1744_MONOMER | -
3-Methylcrotonoyl-CoA:carbon-dioxide ligase (ADP-forming) | H(+) + ADP + phosphate + 3-methylglutaconyl-CoA <=> ATP + 3-methylbut-2-enoyl-CoA + bicarbonate | intracellular | 6.4.1.4 | Psefu_1713 or Psefu_1715 | -
3-Hydroxyisopentyl-CoA hydro-lyase | H2O + 3-methylbut-2-enoyl-CoA <=> 3-hydroxyisovaleryl-CoA | intracellular | 4.2.1.17 | Psefu_2263 or Psefu_2679 or Psefu_2918 | -
3-methylbutanoyl-CoA:(acceptor) 2,3-oxidoreductase | H(+) + isovaleryl-CoA + FAD <=> H(+) + FADH2 + 3-methylbut-2-enoyl-CoA | intracellular | 1.3.8.4, 1.3.8.7, 1.3.99.10, 1.3.99.3 | Psefu_1712 | -
(2S,3S)-3-Hydroxy-2-methylbutanoyl-CoA hydro-liase | H2O + 2-methylbut-2-enoyl-CoA <=> (2S,3S)-3-hydroxy-2-methylbutanoyl-CoA(4-) | intracellular | 4.2.1.17 | Psefu_2263 or Psefu_2679 or Psefu_2918 | -
(2S,3S)-3-hydroxy-2-methylbutanoyl-CoA:NAD+ oxidoreductase | H(+) + NADH(2-) + 2-methylacetoacetyl-CoA(4-) <=> (2S,3S)-3-hydroxy-2-methylbutanoyl-CoA(4-) + NAD(+) | intracellular | 1.1.1.178, 1.1.1.35 | Psefu_2918 | -
enzyme N6-(dihydrolipoyl)lysine:NAD+ oxidoreductase | H(+) + NADH(2-) + Enzyme N6-(lipoyl)lysine <=> dihydrolipoylprotein + NAD(+) | intracellular | 1.8.1.4 | Psefu_2491 or Psefu_2492 or Psefu_2493 or Psefu_4193 or Psefu_4194 | -
(S)-2-methylbutanoyl-CoA:enzyme N6-(dihydrolipoyl)lysine S-(2-methylbutanoyl)transferase | dihydrolipoylprotein + 2-methylbutanoyl-CoA <=> CoA + [Dihydrolipoyllysine-residue (2-methylpropanoyl)transferase] S-(2-methylbutanoyl)dihydrolipoyllysine | intracellular | 2.3.1.168 | Psefu_2491 | -
R07604 | H(+) + [Dihydrolipoyllysine-residue (2-methylpropanoyl)transferase] S-(2-methylbutanoyl)dihydrolipoyllysine + Thiamine diphosphate <=> 2-Methyl-1-hydroxybutyl-TPP + Enzyme N6-(lipoyl)lysine | intracellular | 1.2.4.4 | Psefu_2491 | -
R07603 | 2 H(+) + (S)-3-methyl-2-oxovalerate + Thiamine diphosphate <=> CO(2) + 2-Methyl-1-hydroxybutyl-TPP | intracellular | 1.2.4.4 | Psefu_2491 | -
(S)-Methylmalonate semialdehyde:NAD+ oxidoreductase (CoA-propanoylating) | CoA + NAD(+) + (S)-methylmalonate semialdehyde <=> NADH(2-) + CO(2) + propionyl-CoA(4-) | intracellular | 1.2.1.27 | Psefu_0761 or Psefu_1069 | -
3-methyl-2-oxobutanoate:ferredoxin oxidoreductase (decarboxylating;CoA-2-methylpropanoylating) | H(+) + CO(2) + reduced ferredoxin + isobutyryl-CoA <=> CoA + oxidized ferredoxin + 3-methyl-2-oxobutanoate | intracellular | 1.2.7.7 | MetaCyc_GHQV_3176_MONOMER | -
L-Valine:2-oxoglutarate aminotransferase | 3-methyl-2-oxobutanoate + L-glutamate <=> L-valine zwitterion + 2-oxoglutarate | intracellular | 2.6.1.42, 2.6.1.6 | Psefu_1539 or Psefu_2693 or MetaCyc_GHQV_1569_MONOMER | -
L-Isoleucine:2-oxoglutarate aminotransferase | 2-oxoglutarate + L-isoleucine zwitterion <=> (S)-3-methyl-2-oxovalerate + L-glutamate | intracellular | 2.6.1.42, 2.6.1.67 | Psefu_1539 or MetaCyc_GHQV_1569_MONOMER | -
L-Isoleucine:oxygen oxidoreductase (deaminating) | H2O + L-isoleucine zwitterion + dioxygen <=> NH4(+) + hydrogen peroxide + (S)-3-methyl-2-oxovalerate | intracellular | 1.4.3.2 | Psefu_1539 | -
L-leucine:NAD+ oxidoreductase (deaminating) | H(+) + NADH(2-) + NH4(+) + 4-methyl-2-oxopentanoate <=> L-leucine zwitterion + H2O + NAD(+) | intracellular | 1.4.1.9 | Psefu_1539 | -
L-Leucine:2-oxoglutarate aminotransferase | 4-methyl-2-oxopentanoate + L-glutamate <=> L-leucine zwitterion + 2-oxoglutarate | intracellular | 2.6.1.42, 2.6.1.6, 2.6.1.67 | Psefu_1539 or MetaCyc_GHQV_1569_MONOMER | -
L-3-amino-isobutanoate:2-oxoglutarate aminotransferase | 2-oxoglutarate + (S)-3-aminoisobutyric acid zwitterion <=> L-glutamate + (S)-methylmalonate semialdehyde | intracellular | 2.6.1.22 | MetaCyc_GHQV_226_MONOMER or MetaCyc_GHQV_1124_MONOMER or MetaCyc_GHQV_1300_MONOMER | -
3-Hydroxy-2-methylpropanoate:NAD+ oxidoreductase | 3-hydroxy-2-isobutyrate + NAD(+) <=> H(+) + NADH(2-) + (S)-methylmalonate semialdehyde | intracellular | 1.1.1.31, 1.1.1.35 | Psefu_2918 or MetaCyc_GHQV_1094_MONOMER | -
(S)-Methylmalonate semialdehyde:NAD+ oxidoreductase | H2O + NAD(+) + (S)-methylmalonate semialdehyde <=> 2 H(+) + NADH(2-) + methylmalonate(2-) | intracellular | 1.2.1.3 | Psefu_1272 or Psefu_2044 | -
L-Valine:NAD+ oxidoreductase(deaminating) | H(+) + NADH(2-) + NH4(+) + 3-methyl-2-oxobutanoate <=> L-valine zwitterion + H2O + NAD(+) | intracellular | 1.4.1.23, 1.4.1.9 | Psefu_1539 or Psefu_2693 | -
L-Alanine:3-oxopropanoate aminotransferase | L-alanine zwitterion + (S)-methylmalonate semialdehyde <=> (S)-3-aminoisobutyric acid zwitterion + pyruvate | intracellular | 2.6.1.18 | Psefu_0759 or Psefu_3751 | -
(S)-3-Hydroxyisobutyryl-CoA hydro-lyase | H2O + methacrylyl-CoA <=> (S)-3-hydroxyisobutyryl-CoA | intracellular | 4.2.1.17 | Psefu_2263 or Psefu_2679 or Psefu_2918 | -